Lipids in an organism or community that the file does not name
Subsystem of SRR9205634.asm1 (Gibbons-Lab/2021_microbiome_course_data), a genome-scale metabolic model of an organism or community that the file does not name. It holds 5 reactions and 6 genes.
The model file names no subsystems; reactions are grouped by the subsystem or pathway that their identifiers have in BiGG, VMH, KEGG or MetaCyc, so a group may be only a fragment of its pathway.

1. Acetyl CoA C acyltransferase  decanoyl CoA, EC 2.3.1.16
   Acetyl-CoA + Decanoyl CoA <=> 3-Oxododecanoyl-CoA + CoA  (cytosol)
   Rhea 31183, 31184; KEGG R04742; MetaNetX MNXR95200

2. Acyl CoA dehydrogenase  2 methylbutnoyl CoA, EC 1.3.99.2
   2 2-Methylbutanoyl-CoA + O2 => 2 Trans-2-Methylbut-2-enoyl-CoA + 2 H2O  (cytosol)
   Genes: k141_23_154
   MetaNetX MNXR95309

3. Acyl CoA dehydrogenase  decanoyl CoA, EC 1.3.99.3
   Decanoyl CoA + NAD+ <=> Trans-Dec-2-enoyl-CoA + H+ + NADH  (cytosol)
   Genes: k141_23_154
   MetaNetX MNXR95312

4. Acyl-CoA dehydrogenase (hexadecanoyl-CoA)
   NAD+ + Palmitoyl-CoA (n-C16:0CoA) <=> H+ + Trans-Hexadec-2-enoyl-CoA + NADH  (cytosol)
   Genes: k141_23_154
   Rhea 46072, 46073; MetaNetX MNXR95316

5. B-ketoacyl synthetase (n-C14:0), EC 2.3.1.41
   Acetyl-CoA + 17 H+ + 6 Malonyl CoA + 12 NADPH => 6 CO2 + 7 CoA + 5 H2O + 12 NADP+ + Tetradecanoate (n-C14:0)  (cytosol)
   Genes: (k141_10_54 and k141_24_57 and k141_32_498 and k141_33_2) or (k141_10_54 and k141_24_57 and k141_32_498 and k141_33_2 and k141_46_264)
   MetaNetX MNXR100917